One subsystem of Gut microbiome atlas model msp_0373, a genome-scale metabolic model of [Clostridium] sp. 2789STDY5608884 (metagenomic species pangenome msp_0373): 3 reactions.
The model file names no subsystems; reactions are grouped by the subsystem or pathway that their identifiers have in BiGG, VMH, KEGG or MetaCyc, so a group may be only a fragment of its pathway.

1. D-Fructose 6-phosphate:D-glyceraldehyde-3-phosphate glycolaldehyde, EC 2.2.1.1
   D-fructose-6-phosphate + Glyceraldehyde3-phosphate <=> D-Xylulose5-phosphate + D-Erythrose4-phosphate  (cytosol)

2. Sedoheptulose 1,7-bisphosphate D-glyceraldehyde-3-phosphate-lyase, EC 4.1.2.13
   Sedoheptulose 1,7-bisphosphate <=> Glycerone-phosphate + D-Erythrose4-phosphate  (cytosol)

3. ATP:sedoheptulose 7-phosphate, EC 2.7.1.14
   ATP + Volemulose => ADP + Sedoheptulose7-phosphate  (cytosol)

Subsystem: Carbon fixation in photosynthetic organisms